Galactose metabolism in Microvirga massiliensis JC119
Subsystem of EMBL GEMs Microvirga massiliensis JC119, a genome-scale metabolic model of Microvirga massiliensis JC119. It holds 3 reactions and 1 gene.
The model file names no subsystems; reactions are grouped by the subsystem or pathway that their identifiers have in BiGG, VMH, KEGG or MetaCyc, so a group may be only a fragment of its pathway.

- Alpha-D-Galactose 1-phosphate + H+ + UTP ⇌ Diphosphate + UDPgalactose in the cytosol. Galactose 1 phosphate uridylyltransferase (EC 2.7.7.64), no gene assigned.
- H2O + Tryptophanyl-beta-D-glucuronide → D-Glucuronate + H+ + L-Tryptophan in the cytosol. Beta-glucuronidase (tryptophanyl), encoded by WP_046865878.1.
- L-Tryptophan + UDP-D-glucuronate ⇌ UDP + Tryptophanyl-beta-D-glucuronide in the cytosol. Glucuronosyltransferase (tryptophanyl), no gene assigned.